Drug metabolism in Homo sapiens (part 3 of 4)
Subsystem of Generic genome-scale metabolic model of Homo sapiens (WalhoutLab/eFPA), a genome-scale metabolic model of Homo sapiens. It holds 573 reactions and 55 genes.

279. conversion of 6-beta-hydroxy simvastatin lactone to acid form (6HSMVACIDhep), EC 3.1.1.2
   H2O + 6'-beta-hydroxy simvastatin lactone => H+ + 6'-beta-hydroxy simvastatin acid  (cytosol)
   Genes: PON3
   Evidence: PMID 1976071, 9321523

280. efflux of 6-beta-hydroxy simvastatin acid into bile (6HSMVACIDteb)
   ATP [cytosol] + H2O [cytosol] + 6'-beta-hydroxy simvastatin acid [cytosol] => ADP [cytosol] + H+ [cytosol] + Pi [cytosol] + 6'-beta-hydroxy simvastatin acid [extracellular]
   Evidence: PMID 19482594, 16321621, 15497697

281. oxidation of simvastatin to 6-exomethylene lactone form (6MSMVhep), EC 1.14.13.-, 1.14.14.1
   H+ + NADPH + O2 + simvastatin lactone form => 2 H2O + NADP+ + 6'-exomethylene-simvastatin-lactone form  (endoplasmic reticulum)
   Genes: CYP2D6 or CYP3A5 or CYP2C8 or CYP3A4
   Evidence: PMID 9321523, 9804052, 1976071, 1971563, 15998357, 9217719, 16388406

282. oxidation of 6-exomethylene simvastatin to 6-beta-hydroxy carboxy simvastatin lactone form (6CSMVhep), EC 1.14.13.-, 1.14.14.1
   NADPH + 2 O2 + 6'-exomethylene-simvastatin-lactone form => H2O2 + NADP+ + 6'-beta-carboxy-simvastatin-lactone form  (endoplasmic reticulum)
   Genes: CYP2D6 or CYP3A5 or CYP2C8 or CYP3A4
   Evidence: PMID 9321523, 9804052, 1976071, 1971563, 15998357, 9217719, 16388406

283. 6CSMVitr
   6'-beta-carboxy-simvastatin-lactone form [cytosol] <=> 6'-beta-carboxy-simvastatin-lactone form [endoplasmic reticulum]

284. oxidation of 6-exomethylene simvastatin to 6-beta-hydroxy methyl simvastatin (6HMSMVhep), EC 1.14.13.-, 1.14.14.1
   H+ + H2O + NADPH + O2 + 6'-exomethylene-simvastatin-lactone form => H2O2 + NADP+ + 6'-beta-hydroxy-methyl-simvastatin-lactone form  (endoplasmic reticulum)
   Genes: CYP2D6 or CYP3A5 or CYP2C8 or CYP3A4
   Evidence: PMID 9321523, 9804052, 1976071, 1971563, 15998357, 9217719, 16388406

285. 6HMSMVitr
   6'-beta-hydroxy-methyl-simvastatin-lactone form [cytosol] <=> 6'-beta-hydroxy-methyl-simvastatin-lactone form [endoplasmic reticulum]

286. SMVACIDitr
   simvastatin dihydroxy acid form [cytosol] <=> simvastatin dihydroxy acid form [endoplasmic reticulum]

287. glucuronidation of the open acid form of simvastatin (SMVGLUChep), EC 2.4.1.17
   UDP-glucuronate + simvastatin dihydroxy acid form => UDP + simvastatin-acyl-glucuronide  (endoplasmic reticulum)
   Genes: UGT1A1 or UGT1A3
   Evidence: PMID 11950779

288. beta-glucuronidation of simvastatin-acyl-glucuronide to simvastatin dihydroxy acid form (SMVACIDhep), EC 3.2.1.31
   H2O + simvastatin-acyl-glucuronide => glucuronate + H+ + simvastatin dihydroxy acid form  (endoplasmic reticulum)
   Genes: GUSB
   Evidence: PMID 11950779

289. spontaneous conversion of glucuronide to lactone form of simvastatin (SMVGLUCLAChep)
   simvastatin-acyl-glucuronide => glucuronate + simvastatin lactone form  (endoplasmic reticulum)
   Evidence: PMID 11950779

290. efflux of rosuvastatin by BCRP from the enterocytes into lumen (RSVATPtu)
   ATP [cytosol] + H2O [cytosol] + rosuvastatin [cytosol] => ADP [cytosol] + H+ [cytosol] + Pi [cytosol] + rosuvastatin [extracellular]
   Genes: ABCG2
   Evidence: PMID 23140240

291. exit of rosuvastatin into hepatic vein (RSVtev)
   rosuvastatin [cytosol] <=> rosuvastatin [extracellular]
   Evidence: PMID 11256847, 14693307

292. RSVitr
   rosuvastatin [cytosol] <=> rosuvastatin [endoplasmic reticulum]

293. demethylation of rosuvastatin in hepatocytes (NDERSVhc), EC 1.14.13.-
   H+ + NADPH + O2 + 2 SAH + rosuvastatin => H2O2 + NADP+ + 2 SAM + N-desmethyl-rosuvastatin  (endoplasmic reticulum)
   Genes: CYP2C9 or CYP2C19
   Evidence: PMID 14693307, 11256847, 22108655

294. NDERSVitr
   N-desmethyl-rosuvastatin [cytosol] <=> N-desmethyl-rosuvastatin [endoplasmic reticulum]

295. glucuronidation of rosuvastatin in hepatocytes (RSVGLUChc)
   2 UDP-glucuronate + rosuvastatin => 2 UDP + rosuvastatin-glucuronide  (endoplasmic reticulum)
   Evidence: PMID 14693307, 11256847, 22108655

296. spontaneous conversion to rosuvastatin-5S-lactone in hepatocytes (RSVLAChv)
   rosuvastatin-glucuronide => 2 glucuronate + rosuvastatin-5S-lactone  (endoplasmic reticulum)
   Evidence: PMID 14693307, 11256847, 22108655, 11950779, 15801541

297. RSVLACitr
   rosuvastatin-5S-lactone [cytosol] <=> rosuvastatin-5S-lactone [endoplasmic reticulum]

298. beta-glucuronidase of rosuvastatin-glucuronide in hepatocytes (RSVhc)
   2 H2O + rosuvastatin-glucuronide => 2 glucuronate + 2 H+ + rosuvastatin  (endoplasmic reticulum)
   Evidence: PMID 14693307, 11256847, 22108655, 11950779, 15801541

299. isomerization of pravastatin to 3-alpha-iso-pravastatin in hepatocytes (3ISPVShc)
   pravastatin => 3-alpha-iso-pravastatin  (cytosol)
   Evidence: PMID 9929499, 1680649, 11192473, 9804052

300. isomerization of pravastatin to 6-epi-pravastatin in hepatocytes (6EPVShc)
   pravastatin => 6-epipravastatin  (cytosol)
   Evidence: PMID 9929499, 1680649, 11192473, 9804052

301. pravastatin efflux into lumen for excretion into feces (PVSATPtu)
   ATP [cytosol] + H2O [cytosol] + pravastatin [cytosol] => ADP [cytosol] + H+ [cytosol] + Pi [cytosol] + pravastatin [extracellular]
   Genes: ABCC2 or ABCG2
   Evidence: PMID 17177112

302. uptake of pravastatin by enterocytes via proton coupled mechanism (PVSHtu)
   H+ [extracellular] + pravastatin [extracellular] <=> H+ [cytosol] + pravastatin [cytosol]
   Evidence: PMID 11192473, 1680649

303. pravastatin exit into portal blood (PVStep)
   pravastatin [cytosol] <=> pravastatin [extracellular]
   Evidence: PMID 11192473

304. PVSitr
   pravastatin [cytosol] <=> pravastatin [endoplasmic reticulum]

305. conversion of pravastatin to 3-alpha-5-beta-dihydroxy pravastatin in entercoytes (35DHPVShc), EC 1.14.13.-
   H+ + 2 NADPH + 2 O2 + pravastatin => 2 H2O + 2 NADP+ + 3'-alpha,5'beta-dihydroxy-pravastatin / 3'-alpha5'beta6'beta-trihydroxy pravastatin  (endoplasmic reticulum)
   Genes: CYP3A4
   Evidence: PMID 9929499, 1680649, 9804052, 11192473

306. oxidation of pravastatin to 3-hydroxy pravastatin in hepatocytes (3HPVShc), EC 1.14.13.-, 1.14.13.30
   H+ + NADPH + O2 + pravastatin => H2O + NADP+ + 3'-S-hydroxy-pravastatin  (endoplasmic reticulum)
   Genes: CYP3A4 or CYP4F2 or CYP4F3
   Evidence: PMID 9929499, 1680649, 9804052, 11192473

307. oxidation of pravastatin to desacyl pravastatin in hepatocytes (DSPVShc), EC 1.14.13.-
   6 H+ + NADPH + 5 SAH + pravastatin => 2 H2O + NADP+ + 5 SAM + desacyl dehydro-pravastatin  (endoplasmic reticulum)
   Genes: CYP3A4
   Evidence: PMID 9929499, 1680649, 9804052, 11192474

308. DSPVSitr
   desacyl dehydro-pravastatin [endoplasmic reticulum] <=> desacyl dehydro-pravastatin [cytosol]

309. efflux of desacyl dehydro-pravastatin into bile (DSPVSteb)
   ATP [cytosol] + H2O [cytosol] + desacyl dehydro-pravastatin [cytosol] => ADP [cytosol] + H+ [cytosol] + Pi [cytosol] + desacyl dehydro-pravastatin [extracellular]
   Genes: ABCC2 or ABCB11 or ABCG2
   Evidence: PMID 16714062, 17177112

310. exit of desacyl dehydro-pravastatin into hepatic vein (DSPVStev)
   desacyl dehydro-pravastatin [cytosol] <=> desacyl dehydro-pravastatin [extracellular]
   Evidence: PMID 1680649, 11192473, 9804052, 16714062, 18563955

311. glucuronidation of pravastatin in hepatocytes (PVSGLUChc)
   UDP-glucuronate + pravastatin => H+ + UDP + pravastatin glucuronide  (endoplasmic reticulum)
   Evidence: PMID 1680649, 11950779

312. PVSGLUCitr
   pravastatin glucuronide [endoplasmic reticulum] <=> pravastatin glucuronide [cytosol]

313. efflux of pravastatin glucuronide into bile (PVSGLUCteb)
   ATP [cytosol] + H2O [cytosol] + pravastatin glucuronide [cytosol] => ADP [cytosol] + H+ [cytosol] + Pi [cytosol] + pravastatin glucuronide [extracellular]
   Genes: ABCC2 or ABCB11 or ABCG2
   Evidence: PMID 16714062, 17177112

314. exit of pravastatin glucuronide into hepatic vein (PVSGLUCtev)
   pravastatin glucuronide [cytosol] <=> pravastatin glucuronide [extracellular]
   Evidence: PMID 1680649, 11192473, 9804052, 16714062, 18563955

315. formation of triol metabolite of pravastatin in hepatocytes (TRIPVShc), EC 1.14.13.-
   2 H+ + 2 NADPH + 2 O2 + pravastatin => H2O2 + 2 NADP+ + triol metabolite of pravastatin  (endoplasmic reticulum)
   Genes: CYP3A4
   Evidence: PMID 9929499, 1680649, 9804052, 11192474

316. oxidation of triol metabolite to 3-keto-5,6,-dihydroxy-pravastatin in hepatocytes (56DHPVShc), EC 1.14.13.-
   H+ + NADPH + O2 + triol metabolite of pravastatin => 2 H2O + NADP+ + 3-keto-5,6,-dihydroxy-pravastatin  (endoplasmic reticulum)
   Genes: CYP3A4
   Evidence: PMID 9929499, 1680649, 9804052, 11192474

317. 56DHPVSitr
   3-keto-5,6,-dihydroxy-pravastatin [endoplasmic reticulum] <=> 3-keto-5,6,-dihydroxy-pravastatin [cytosol]

318. efflux of 3-keto-5,6,-dihydroxy-pravastatin into bile (56DHPVSteb)
   ATP [cytosol] + H2O [cytosol] + 3-keto-5,6,-dihydroxy-pravastatin [cytosol] => ADP [cytosol] + H+ [cytosol] + Pi [cytosol] + 3-keto-5,6,-dihydroxy-pravastatin [extracellular]
   Genes: ABCC2 or ABCB11 or ABCG2
   Evidence: PMID 16714062, 17177112

319. exit of 3-keto-5,6,-dihydroxy-pravastatin into hepatic vein (56DHPVStev)
   3-keto-5,6,-dihydroxy-pravastatin [cytosol] <=> 3-keto-5,6,-dihydroxy-pravastatin [extracellular]
   Evidence: PMID 1680649, 11192473, 9804052, 16714062, 18563955

320. TRIPVSitr
   triol metabolite of pravastatin [endoplasmic reticulum] <=> triol metabolite of pravastatin [cytosol]

321. efflux of triol metabolite of pravastatin into bile (TRIPVSteb)
   ATP [cytosol] + H2O [cytosol] + triol metabolite of pravastatin [cytosol] => ADP [cytosol] + H+ [cytosol] + Pi [cytosol] + triol metabolite of pravastatin [extracellular]
   Genes: ABCC2 or ABCB11 or ABCG2
   Evidence: PMID 16714062, 17177112

322. exit of triol metabolite of pravastatin into hepatic vein (TRIPVStev)
   triol metabolite of pravastatin [cytosol] <=> triol metabolite of pravastatin [extracellular]
   Evidence: PMID 1680649, 11192473, 9804052, 16714062, 18563955

323. efflux of pitavastatin by BCRP from the enterocytes into lumen (PTVSTATPtu)
   ATP [cytosol] + H2O [cytosol] + pitavastatin [cytosol] => ADP [cytosol] + H+ [cytosol] + Pi [cytosol] + pitavastatin [extracellular]
   Genes: ABCG2
   Evidence: PMID 23140240

324. efflux of pitavastatin from enterocytes into portal blood (PTVSTtep)
   pitavastatin [cytosol] <=> pitavastatin [extracellular]
   Evidence: PMID 17721009, 17657716, 17086094

325. PTVSTitr
   pitavastatin [cytosol] <=> pitavastatin [endoplasmic reticulum]

326. glucuronidation of pitavastatin in hepatocytes (PTVSTGLUChc), EC 2.4.1.17
   2 UDP-glucuronate + pitavastatin => 2 UDP + pitavastatin-glucuronide  (endoplasmic reticulum)
   Genes: UGT1A6 or UGT2B7 or UGT1A1 or UGT1A3 or UGT1A4
   Evidence: PMID 12519692, 15801541, 11950779

327. spontaneous conversion of glucuronide to lactone form of pitavastatin in hepatocytes (PTVSTLAChc)
   pitavastatin-glucuronide => 2 glucuronate + pitavastatin-lactone  (endoplasmic reticulum)
   Evidence: PMID 12519692, 15801541, 11950779

328. hydrolysis of latone to free acid form of pitavastatin in hepatocytes (PTVSThc), EC 3.1.1.2
   2 H2O + pitavastatin-lactone => 2 H+ + pitavastatin  (endoplasmic reticulum)
   Genes: PON3
   Evidence: PMID 12519692, 15801541, 11950779

329. oxidation of pitavastatin to pitavastatin-M13 in hepatocytes (PTVSTM13hr), EC 1.14.13.-, 1.14.14.1
   H+ + NADPH + 2 O2 + pitavastatin => H2O2 + NADP+ + pitavastatin-M13  (endoplasmic reticulum)
   Genes: CYP2C9 or CYP2C8
   Evidence: PMID 12519692, 10077432

330. PTVSTM13itr
   pitavastatin-M13 [endoplasmic reticulum] <=> pitavastatin-M13 [cytosol]

331. PTVSTM13te
   pitavastatin-M13 [cytosol] <=> pitavastatin-M13 [extracellular]

332. oxidation of pitavastatin to pitavastatin-M3 in hepatocytes (PTVSTM3hc), EC 1.14.13.-
   O2 + pitavastatin => 2 H2O + pitavastatin-M3  (endoplasmic reticulum)
   Genes: CYP3A4
   Evidence: PMID 12519692, 10077432

333. PTVSTM3itr
   pitavastatin-M3 [cytosol] <=> pitavastatin-M3 [endoplasmic reticulum]

334. PTVSTLACitr
   pitavastatin-lactone [endoplasmic reticulum] <=> pitavastatin-lactone [cytosol]

335. exit of pravastatin-lactone into hepatic vein (PTVSTLACtev)
   pitavastatin-lactone [cytosol] <=> pitavastatin-lactone [extracellular]
   Evidence: PMID 12519692, 22356292

336. uptake of torasemide into hepatocytes via OAT1 (TMDOATthc)
   AKG [cytosol] + Na+ [extracellular] + Torasemide [extracellular] <=> AKG [extracellular] + Na+ [cytosol] + Torasemide [cytosol]
   Genes: SLC22A6
   Evidence: PMID 15039295, 16934049, 15592327, 10919840

337. uptake of torasemide into enterocytes via diffusion (TMDtd)
   Torasemide [extracellular] <=> Torasemide [cytosol]

338. TMDitr
   Torasemide [cytosol] <=> Torasemide [endoplasmic reticulum]

339. tolyl methylhydroxylation of torasemide in hepatocytes (TMDM1hr), EC 1.14.13.-
   H+ + NADPH + O2 + Torasemide => H2O + NADP+ + Torasemide-M1  (endoplasmic reticulum)
   Genes: CYP2C9
   Evidence: PMID 7891318, 9474471, 15592327, 16969365, 19442083

340. oxidation of torasemide-M1 to M5 in hepatocytes (TMDM5hr), EC 1.14.13.-
   O2 + Torasemide-M1 => H+ + H2O + Torasemide-M5  (endoplasmic reticulum)
   Genes: CYP2C9
   Evidence: PMID 7891318, 9474471, 15592327, 16969365, 19442083

341. TMDM5itr
   Torasemide-M5 [cytosol] <=> Torasemide-M5 [endoplasmic reticulum]

342. TMDM1itr
   Torasemide-M1 [endoplasmic reticulum] <=> Torasemide-M1 [cytosol]

343. hydroxylation of torasemide to torasemide-M3 in hepatocytes (TMDM3hr)
   H+ + NADPH + O2 + Torasemide => H2O + NADP+ + Torasemide-M3  (endoplasmic reticulum)
   Evidence: PMID 7891318, 9474471, 15592327, 16969365, 19442083

344. TMDM3itr
   Torasemide-M3 [cytosol] <=> Torasemide-M3 [endoplasmic reticulum]

345. efflux of Losartan-N1-glucuronide into hepatic vein (LSTN1GLUCtev)
   Losartan-N1-glucuronide [cytosol] <=> Losartan-N1-glucuronide [extracellular]
   Evidence: PMID 9918907, 16029066, 9518174, 1352222

346. efflux of Losartan-M1 into hepatic vein (LSTNM1tev)
   Losartan-M1 [cytosol] <=> Losartan-M1 [extracellular]
   Evidence: PMID 9918907, 16029066, 9518174, 1352222

347. efflux of Losartan-M2 into hepatic vein (LSTNM2tev)
   Losartan-M2 [cytosol] <=> Losartan-M2 [extracellular]
   Evidence: PMID 9918907, 16029066, 9518174, 1352222

348. efflux of Losartan-M4 (glucuronide derivative) into hepatic vein (LSTNM4tev)
   Losartan-M4 (glucuronide derivative) [cytosol] <=> Losartan-M4 (glucuronide derivative) [extracellular]
   Evidence: PMID 9918907, 16029066, 9518174, 1352222

349. efflux of Losartan-M5 into hepatic vein (LSTNM5tev)
   Losartan-M5 [cytosol] <=> Losartan-M5 [extracellular]
   Evidence: PMID 9918907, 16029066, 9518174, 1352222

350. efflux of N-desmethyl-rosuvastatin into bile (NDERSVteb)
   ATP [cytosol] + H2O [cytosol] + N-desmethyl-rosuvastatin [cytosol] => ADP [cytosol] + H+ [cytosol] + Pi [cytosol] + N-desmethyl-rosuvastatin [extracellular]
   Genes: ABCG2

351. uptake of nifedipine into enterocytes (NFDtd)
   Nifedipine [extracellular] <=> Nifedipine [cytosol]

352. oxidation of nifepine to nitropyridine metabolite in hepatocytes (NFDOXDhc)
   NADP+ + Nifedipine => H+ + NADPH + Nitropyridine metabolite of nifedipine  (cytosol)
   Evidence: PMID 3203042, 12814972, 3609112

353. exit of nitropyridine metabolite of nifedipine into portal vein (NFDNPYtep)
   Nitropyridine metabolite of nifedipine [cytosol] <=> Nitropyridine metabolite of nifedipine [extracellular]
   Evidence: PMID 3203042

354. NFDNPYitr
   Nitropyridine metabolite of nifedipine [cytosol] <=> Nitropyridine metabolite of nifedipine [endoplasmic reticulum]

355. demethylation of nitropyridine metabolite of nifedipine in hepatocytes (NFDDMEThr)
   SAH + Nitropyridine metabolite of nifedipine => SAM + acid metabolite of nifedipine  (endoplasmic reticulum)
   Evidence: PMID 3203042, 12814972, 3609112

356. oxidation of acid metabolite of nifedipine in hepatocytes (NFDACOXDhc), EC 1.14.13.-, 1.14.14.1
   H+ + NADPH + O2 + acid metabolite of nifedipine => H2O + NADP+ + hydroxy metabolite of nifedipine  (endoplasmic reticulum)
   Genes: CYP3A5 or CYP3A4
   Evidence: PMID 3203042, 12814972, 3609112

357. NFDOHitr
   hydroxy metabolite of nifedipine [endoplasmic reticulum] <=> hydroxy metabolite of nifedipine [cytosol]

358. lactonization of hydroxy metabolite of nifedipine in hepatocytes (NFDLAChc)
   H+ + hydroxy metabolite of nifedipine <=> H2O + lactone form of nifedipine  (cytosol)
   Evidence: PMID 3203042, 12814972, 3609112

359. exit of lactone form of nifedipine into portal vein (NFDLACtep)
   lactone form of nifedipine [cytosol] <=> lactone form of nifedipine [extracellular]
   Evidence: PMID 3203042

360. exit of hydroxy metabolite of nifedipine into portal vein (NFDOHtep)
   hydroxy metabolite of nifedipine [cytosol] <=> hydroxy metabolite of nifedipine [extracellular]
   Evidence: PMID 3203042

361. NFDACitr
   acid metabolite of nifedipine [endoplasmic reticulum] <=> acid metabolite of nifedipine [cytosol]

362. exit of acid metabolite of nifedipine into portal vein (NFDACtep)
   acid metabolite of nifedipine [cytosol] <=> acid metabolite of nifedipine [extracellular]
   Evidence: PMID 3203042

363. efflux of pitavastatin-M3 into bile (PTVSTM3eb)
   ATP [cytosol] + H2O [cytosol] + pitavastatin-M3 [cytosol] => ADP [cytosol] + H+ [cytosol] + Pi [cytosol] + pitavastatin-M3 [extracellular]
   Genes: ABCG2

364. efflux of rosuvastatin-5S-lactone into bile (RSVLACteb)
   ATP [cytosol] + H2O [cytosol] + rosuvastatin-5S-lactone [cytosol] => ADP [cytosol] + H+ [cytosol] + Pi [cytosol] + rosuvastatin-5S-lactone [extracellular]
   Genes: ABCG2

365. conversion of lactone to open acid form of rosuvastatin (RSVSPONhc), EC 3.1.1.81
   2 H2O + rosuvastatin-5S-lactone => 2 H+ + rosuvastatin  (cytosol)
   Genes: PON3
   Evidence: PMID 14693307, 11256847, 22108655, 11950779, 15801541

366. efflux of thiomethyl-sulphoxide-acetaminophen-glucuronide into hepatic vein (TSACGLUCtev)
   ATP [cytosol] + H2O [cytosol] + thiomethyl-sulphoxide-acetaminophen-glucuronide [cytosol] => ADP [cytosol] + H+ [cytosol] + Pi [cytosol] + thiomethyl-sulphoxide-acetaminophen-glucuronide [extracellular]
   Evidence: PMID 1026559, 11215692

367. 3OHACMPitr
   3-hydroxy-acetaminophen [cytosol] <=> 3-hydroxy-acetaminophen [endoplasmic reticulum]

368. AM1ACCSitr
   AM1Ac (cyclosporine) [cytosol] <=> AM1Ac (cyclosporine) [endoplasmic reticulum]

369. AM1CGLCitr
   AM1c-glucuronide (cyclosporine) [cytosol] <=> AM1c-glucuronide (cyclosporine) [endoplasmic reticulum]

370. EPOXTACitr
   31-O-Desmethyl,19-Hydroxy,37, 39-Epoxy-tacrolimus [cytosol] <=> 31-O-Desmethyl,19-Hydroxy,37, 39-Epoxy-tacrolimus [endoplasmic reticulum]

371. FVSTETitr
   des-isopropyl-dihydro-fluvastatin-tetranor [cytosol] <=> des-isopropyl-dihydro-fluvastatin-tetranor [endoplasmic reticulum]

372. glucuronidation of des-isopropyl-dihydro-fluvastatin-tetranor (FVSTETGLUhc)
   UDP-glucuronate + des-isopropyl-dihydro-fluvastatin-tetranor => H+ + UDP + des-isopropyl-dihydro-fluvastatin-tetranor-glucuronide  (endoplasmic reticulum)
   Evidence: PMID 8104114

373. FVSTETGLUitr
   des-isopropyl-dihydro-fluvastatin-tetranor-glucuronide [cytosol] <=> des-isopropyl-dihydro-fluvastatin-tetranor-glucuronide [endoplasmic reticulum]

374. GTACMPitr
   glucuronide-thiomethyl-acetaminophen conjugate [cytosol] <=> glucuronide-thiomethyl-acetaminophen conjugate [endoplasmic reticulum]

375. TSACMGLUCitr
   thiomethyl-sulphoxide-acetaminophen-glucuronide [cytosol] <=> thiomethyl-sulphoxide-acetaminophen-glucuronide [endoplasmic reticulum]

376. H2O2itr
   H2O2 [endoplasmic reticulum] <=> H2O2 [cytosol]

377. UDPRIBc
   H2O + NAD+ + UDP-glucuronate => CO2 + NADH + udp-ribose  (cytosol)

378. PAPSitr
   PAPS [endoplasmic reticulum] <=> PAPS [cytosol]

379. sulphation of acetaminophen in hepatocytes (ACMPShc), EC 2.8.2.1
   PAPS + acetaminophen/paracetamol => H+ + PAP + sulphate-conjugate-acetaminophen  (cytosol)
   Genes: SULT1A1
   Evidence: PMID 2088871, 11535246, 9194521, 11215692

380. efflux of acetaminophen-sulphate into hepatic vein (SULPACMPtev)
   ATP [cytosol] + H2O [cytosol] + sulphate-conjugate-acetaminophen [cytosol] => ADP [cytosol] + H+ [cytosol] + Pi [cytosol] + sulphate-conjugate-acetaminophen [extracellular]
   Genes: ABCC3 or ABCC4
   Evidence: PMID 17640958

381. conjugation of cyclosporine with sulphate for excretion in hepatocytes (CSASULPhc)
   PAPS + cyclosporine => H+ + PAP + cyclosporine-sulphate  (cytosol)
   Evidence: PMID 8361996

382. efflux of cyclosporine-sulphate into bile (CSASULPteb)
   ATP [cytosol] + H2O [cytosol] + cyclosporine-sulphate [cytosol] => ADP [cytosol] + H+ [cytosol] + Pi [cytosol] + cyclosporine-sulphate [extracellular]
   Evidence: PMID 8361996, 8595701, 3276417, 1788988

383. efflux of cyclosporine-sulphate into hepatic vein (CSASULPtev)
   cyclosporine-sulphate [cytosol] <=> cyclosporine-sulphate [extracellular]
   Evidence: PMID 8361996, 8595701, 3276417, 1788988

384. sulphation of thiomethyl-acetaminophen conjugate in hepatocytes (STACMPhc)
   PAPS + thiomethyl-conjugate-acetaminophen => H+ + PAP + sulphate-conjugate of thiomethyl-acetaminophen  (cytosol)
   Evidence: PMID 1026559

385. efflux of sulphate-thiomethyl-acetaminophen conjugate into hepatic vein (STACMPtev)
   ATP [cytosol] + H2O [cytosol] + sulphate-conjugate of thiomethyl-acetaminophen [cytosol] => ADP [cytosol] + H+ [cytosol] + Pi [cytosol] + sulphate-conjugate of thiomethyl-acetaminophen [extracellular]
   Evidence: PMID 1026559, 11215692

386. sulphation of thiomethyl-sulphoxide-conjugate of acetaminophen in hepatocytes (TSACMSULhc)
   PAPS + thiomethyl-sulphoxide-conjugate-acetaminophen => H+ + PAP + thiomethyl-sulphoxide-acetaminophen-sulphate  (cytosol)
   Evidence: PMID 1026559

387. efflux of thiomethyl-sulphoxide-acetaminophen-sulphate into hepatic vein (TSACMSULtev)
   ATP [cytosol] + H2O [cytosol] + thiomethyl-sulphoxide-acetaminophen-sulphate [cytosol] => ADP [cytosol] + H+ [cytosol] + Pi [cytosol] + thiomethyl-sulphoxide-acetaminophen-sulphate [extracellular]
   Evidence: PMID 1026559, 11215692

388. oxidation of tacrolimus in hepatocytes (12HTACRhr), EC 1.14.13.-, 1.14.14.1
   H+ + NADPH + O2 + Tacrolimus => H2O + NADP+ + 12-HT or M-VI, 12-hydroxy tacrolimus  (endoplasmic reticulum)
   Genes: CYP3A5 or CYP3A4
   Evidence: PMID 16501005, 12190331, 7536652, 1382896, 17965516

389. 12HTACRitr
   12-HT or M-VI, 12-hydroxy tacrolimus [endoplasmic reticulum] <=> 12-HT or M-VI, 12-hydroxy tacrolimus [cytosol]

390. efflux of 12-hydroxy tacrolimus into intestinal lumen by ABC transporter (12HTACRtu)
   ATP [cytosol] + H2O [cytosol] + 12-HT or M-VI, 12-hydroxy tacrolimus [cytosol] => ADP [cytosol] + H+ [cytosol] + Pi [cytosol] + 12-HT or M-VI, 12-hydroxy tacrolimus [extracellular]
   Evidence: PMID 12190331

391. exit of 12-hydroxy tacrolimus into portal blood (12HTACRtep)
   12-HT or M-VI, 12-hydroxy tacrolimus [cytosol] <=> 12-HT or M-VI, 12-hydroxy tacrolimus [extracellular]
   Evidence: PMID 12676880, 8732283

392. demethylation of 13-O-desmethyl-tacrolimus to 13,31-O-Didesmethyl-tacrolimus in hepatocytes (1331TAALThr)
   H+ + SAH + 13-O-desmethyl tacrolimus, 13-DMT or M-I => SAM + 13,31-O-Didesmethyl-tacrolimus  (endoplasmic reticulum)
   Evidence: PMID 12190331, 7536652, 17965516

393. 13HTACRitr
   13,31-O-Didesmethyl-tacrolimus [endoplasmic reticulum] <=> 13,31-O-Didesmethyl-tacrolimus [cytosol]

394. efflux of 13,31-O-Didesmethyl-tacrolimus into bile (1331TACRteb)
   ATP [cytosol] + H2O [cytosol] + 13,31-O-Didesmethyl-tacrolimus [cytosol] => ADP [cytosol] + H+ [cytosol] + Pi [cytosol] + 13,31-O-Didesmethyl-tacrolimus [extracellular]
   Evidence: PMID 10348790, 17965516, 12190331, 7534100

395. exit of 13,31-O-Didesmethyl-tacrolimus into hepatic vein (1331TACRtev)
   13,31-O-Didesmethyl-tacrolimus [cytosol] => 13,31-O-Didesmethyl-tacrolimus [extracellular]
   Evidence: PMID 10348790, 17965516, 12190331, 7534100

396. demethylation of 31-O-desmethyl-tacrolimus to 13,31-O-Didesmethyl-tacrolimus in hepatocytes (1331TACRhr)
   H+ + SAH + 31-DMT or M-II, 31-O-desmethyl tacrolimus => SAM + 13,31-O-Didesmethyl-tacrolimus  (endoplasmic reticulum)
   Evidence: PMID 12190331, 7536652, 17965516

397. demthylation of tacrolimus to 13-O-desmethyl tacrolimus in hepatocytes (13DMThr)
   H+ + SAH + Tacrolimus => SAM + 13-O-desmethyl tacrolimus, 13-DMT or M-I  (endoplasmic reticulum)
   Evidence: PMID 16501005, 12190331, 7536652, 1382896

398. demthylation of 13-O-desmethyl tacrolimus to 13,15-O-didesmethyl tacrolimus in hepatocytes (1513DTACRhr)
   H+ + SAH + 13-O-desmethyl tacrolimus, 13-DMT or M-I => SAM + 13,15-O-didesmethyl tacrolimus  (endoplasmic reticulum)
   Evidence: PMID 16501005, 12190331, 7536652, 1382896

399. 1513TACRitr
   13,15-O-didesmethyl tacrolimus [endoplasmic reticulum] <=> 13,15-O-didesmethyl tacrolimus [cytosol]

400. efflux of 13,15-O-didesmethyl tacrolimus into intestinal lumen by ABC transporter (1513TACRtu)
   ATP [cytosol] + H2O [cytosol] + 13,15-O-didesmethyl tacrolimus [cytosol] => ADP [cytosol] + H+ [cytosol] + Pi [cytosol] + 13,15-O-didesmethyl tacrolimus [extracellular]
   Evidence: PMID 12190331

401. exit of 13,15-O-didesmethyl tacrolimus into portal blood (1513TACRtep)
   13,15-O-didesmethyl tacrolimus [cytosol] <=> 13,15-O-didesmethyl tacrolimus [extracellular]
   Evidence: PMID 12676880, 8732283

402. 13DMTitr
   13-O-desmethyl tacrolimus, 13-DMT or M-I [endoplasmic reticulum] <=> 13-O-desmethyl tacrolimus, 13-DMT or M-I [cytosol]

403. efflux of 13-O-desmethyl tacrolimus into intestinal lumen by ABC transporter (13DMTtu)
   ATP [cytosol] + H2O [cytosol] + 13-O-desmethyl tacrolimus, 13-DMT or M-I [cytosol] => ADP [cytosol] + H+ [cytosol] + Pi [cytosol] + 13-O-desmethyl tacrolimus, 13-DMT or M-I [extracellular]
   Evidence: PMID 12190331

404. exit of 13-O-desmethyl tacrolimus into portal blood (13DMTtep)
   13-O-desmethyl tacrolimus, 13-DMT or M-I [cytosol] <=> 13-O-desmethyl tacrolimus, 13-DMT or M-I [extracellular]
   Evidence: PMID 12676880, 8732283

405. oxidation of 4-OH-midazolam to 1,4-Dihydroxy-midazolam in hepatocytes (14HMDZALThr), EC 1.14.13.-, 1.14.14.1
   H+ + NADPH + O2 + 4-OH-midazolam => H2O + NADP+ + 1,4-Dihydroxy-midazolam  (endoplasmic reticulum)
   Genes: CYP3A5 or CYP3A4
   Evidence: PMID 8689807, 3196361, 8185679, 18256203, 17635335

406. 14HMDZitr
   1,4-Dihydroxy-midazolam [endoplasmic reticulum] <=> 1,4-Dihydroxy-midazolam [cytosol]

407. efflux of 1,4-Dihydroxy-midazolam into hepatic vein (14MDZtev)
   1,4-Dihydroxy-midazolam [cytosol] <=> 1,4-Dihydroxy-midazolam [extracellular]
   Evidence: PMID 18256203, 7199324

408. oxidation of 1-OH-midazolam to 1,4-Dihydroxy-midazolam in hepatocytes (14HMDZhr), EC 1.14.13.-, 1.14.14.1
   H+ + NADPH + O2 + 1'-OH-midazolam => H2O + NADP+ + 1,4-Dihydroxy-midazolam  (endoplasmic reticulum)
   Genes: CYP3A5 or CYP3A4
   Evidence: PMID 8689807, 3196361, 8185679, 18256203, 17635335

409. demthylation of 15-O-desmethyl tacrolimus to 13,15-O-didesmethyl tacrolimus in hepatocytes (1513DTALThr)
   H+ + SAH + 15-DMT or M-III, 15-O-desmethyl tacrolimus => SAM + 13,15-O-didesmethyl tacrolimus  (endoplasmic reticulum)
   Evidence: PMID 12190331, 7536652, 17965516

410. demethylation of 15-O-desmethyl tacrolimus to 15, 31-O-Didesmethyl-tacrolimus in hepatocytes (1531TACRhr)
   H+ + SAH + 15-DMT or M-III, 15-O-desmethyl tacrolimus => SAM + 15,31-O-Didesmethyl-tacrolimus  (endoplasmic reticulum)
   Evidence: PMID 12190331, 7536652, 17965516

411. 1531TACRitr
   15,31-O-Didesmethyl-tacrolimus [endoplasmic reticulum] <=> 15,31-O-Didesmethyl-tacrolimus [cytosol]

412. efflux of 15, 31-O-Didesmethyl-tacrolimus into bile (1531TACRteb)
   ATP [cytosol] + H2O [cytosol] + 15,31-O-Didesmethyl-tacrolimus [cytosol] => ADP [cytosol] + H+ [cytosol] + Pi [cytosol] + 15,31-O-Didesmethyl-tacrolimus [extracellular]
   Evidence: PMID 10348790, 17965516, 12190331, 7534100

413. exit of 15, 31-O-Didesmethyl-tacrolimus into hepatic vein (1531TACRtev)
   15,31-O-Didesmethyl-tacrolimus [cytosol] => 15,31-O-Didesmethyl-tacrolimus [extracellular]
   Evidence: PMID 10348790, 17965516, 12190331, 7534100

414. demethylation of 31-O-desmethyl tacrolimus to 15, 31-O-Didesmethyl-tacrolimus in hepatocytes (1531TALThr)
   H+ + SAH + 31-DMT or M-II, 31-O-desmethyl tacrolimus => SAM + 15,31-O-Didesmethyl-tacrolimus  (endoplasmic reticulum)
   Evidence: PMID 12190331, 7536652, 17965516

415. demethylation of tacrolimus to 15-O-desmethyl tacrolimus in hepatocytes (15DMThr)
   H+ + SAH + Tacrolimus => SAM + 15-DMT or M-III, 15-O-desmethyl tacrolimus  (endoplasmic reticulum)
   Evidence: PMID 16501005, 12190331, 7536652, 1382896

416. 15DMTitr
   15-DMT or M-III, 15-O-desmethyl tacrolimus [endoplasmic reticulum] <=> 15-DMT or M-III, 15-O-desmethyl tacrolimus [cytosol]

417. efflux of 15-O-desmethyl tacrolimus into intestinal lumen by ABC transporter (15DMTtu)
   ATP [cytosol] + H2O [cytosol] + 15-DMT or M-III, 15-O-desmethyl tacrolimus [cytosol] => ADP [cytosol] + H+ [cytosol] + Pi [cytosol] + 15-DMT or M-III, 15-O-desmethyl tacrolimus [extracellular]
   Evidence: PMID 12190331

418. exit of 15-O-desmethyl tacrolimus into portal blood (15DMTtep)
   15-DMT or M-III, 15-O-desmethyl tacrolimus [cytosol] <=> 15-DMT or M-III, 15-O-desmethyl tacrolimus [extracellular]
   Evidence: PMID 12676880, 8732283

419. glucuronidation of 1-OH-midazolam in enterocytes (1HMDGLUChr)
   UDP-glucuronate + 1'-OH-midazolam => H+ + UDP + 1'-OH-midazolam-glucuronide  (endoplasmic reticulum)
   Genes: UGT2B4 or UGT2B7 or UGT1A4
   Evidence: PMID 17998299

420. oxidation of midazolam to 1-OH-midazolam in hepatocytes (1OHMDZhr), EC 1.14.13.-, 1.14.14.1
   H+ + NADPH + O2 + Midazolam => H2O + NADP+ + 1'-OH-midazolam  (endoplasmic reticulum)
   Genes: CYP3A5 or CYP3A4
   Evidence: PMID 8689807, 3196361, 8185679, 18256203, 17635335

421. 1OHMDZitr
   1'-OH-midazolam [endoplasmic reticulum] <=> 1'-OH-midazolam [cytosol]

422. efflux of 1-OH-midazolam into portal blood (1OHMDZtep)
   1'-OH-midazolam [cytosol] <=> 1'-OH-midazolam [extracellular]
   Evidence: PMID 17498391

423. demethylation of tacrolimus to 31-O-desmethyl tacrolimus in hepatocytes (31DMThr)
   H+ + SAH + Tacrolimus => SAM + 31-DMT or M-II, 31-O-desmethyl tacrolimus  (endoplasmic reticulum)
   Evidence: PMID 16501005, 12190331, 7536652, 1382896

424. 31DMTitr
   31-DMT or M-II, 31-O-desmethyl tacrolimus [endoplasmic reticulum] <=> 31-DMT or M-II, 31-O-desmethyl tacrolimus [cytosol]